One subsystem of AGORA2 Lactobacillus rhamnosus ATCC 21052, a genome-scale metabolic model of Lactobacillus rhamnosus ATCC 21052, version 2.01: 3 reactions and 7 genes.
Reactions are grouped by the subsystem they have in other AGORA2 strains.

- Biotin amide + Water <=> Biotin + Ammonium in the cytoplasm. Biotin-amide amidohydrolase, encoded by WP_005712111.1 or WP_044433774.1 or HMPREF0541_RS04090 or HMPREF0541_RS01030.
- Holocarboxylase (biotin covalent bound to Lys residue of apoC) + ATP + Bicarbonate => ADP + Carboxybiotin-carboxyl-carrier protein + proton + hydrogenphosphate in the cytoplasm. biotin-carboxyl-carrier-protein:carbon-dioxide ligase (ADP-forming), encoded by (unknown gene and HMPREF0541_RS01855 and HMPREF0541_RS01865 and unknown gene) or WP_005711475.1.
- Biocytin + Water => Biotin + L-lysine in the cytoplasm. Biotinidase (Biotin) (EC 3.5.1.12), encoded by WP_005712111.1 or WP_044433774.1 or HMPREF0541_RS04090 or HMPREF0541_RS01030. MetaNetX MNXR96331.

Genes: WP_005712111.1, WP_044433774.1, HMPREF0541_RS04090, HMPREF0541_RS01030, HMPREF0541_RS01855, HMPREF0541_RS01865, WP_005711475.1

Subsystem: Biotin metabolism